Nucleotide Salvage Pathway in an organism or community that the file does not name
Subsystem of E. coli iJR904 (bioasp/meneco-pp), a genome-scale metabolic model of an organism or community that the file does not name. It holds 121 reactions.
The model file names no subsystems; reactions are grouped by the subsystem or pathway that their identifiers have in BiGG, VMH, KEGG or MetaCyc, so a group may be only a fragment of its pathway.

1. 2',3'-cyclic-nucleotide phosphodiesterase (UMP) (periplasm) (23PDE2pp), EC 3.1.4.16
   2',3'-Cyclic UMP + H2O -> 3 UMP C9H11N2O9P + H+  (periplasm)

2. 3'-nucleotidase (UMP) (periplasm) (3NTD2pp), EC 3.1.3.6
   3 UMP C9H11N2O9P + H2O -> Phosphate + Uridine  (periplasm)

3. 2',3'-cyclic-nucleotide phosphodiesterase (CMP) (periplasm) (23PDE4pp), EC 3.1.4.16
   2',3'-Cyclic CMP + H2O -> 3 CMP C9H12N3O8P + H+  (periplasm)

4. 2',3'-cyclic-nucleotide phosphodiesterase (AMP) (periplasm) (23PDE7pp), EC 3.1.4.16
   2',3'-Cyclic AMP + H2O -> 3 AMP C10H12N5O7P + H+  (periplasm)

5. 3'-nucleotidase (AMP) (periplasm) (3NTD7pp), EC 3.1.3.6
   3 AMP C10H12N5O7P + H2O -> Adenosine + Phosphate  (periplasm)

6. 2',3'-cyclic-nucleotide phosphodiesterase (GMP) (periplasm) (23PDE9pp), EC 3.1.4.16
   2',3'-Cyclic GMP + H2O -> Guanosine 3 phosphate C10H12N5O8P + H+  (periplasm)

7. 3'-nucleotidase (GMP) (periplasm) (3NTD9pp), EC 3.1.3.6
   Guanosine 3 phosphate C10H12N5O8P + H2O -> Guanosine + Phosphate  (periplasm)

8. Adentylate kinase (GTP) (ADK3), EC 2.7.4.10, 2.7.4.4
   AMP C10H12N5O7P + GTP C10H12N5O14P3 <-> ADP C10H12N5O10P2 + GDP C10H12N5O11P2  (cytosol)

9. Adenylate cyclase (ADNCYC), EC 4.6.1.1
   ATP C10H12N5O13P3 -> CAMP C10H11N5O6P + Diphosphate  (cytosol)

10. 3',5'-cyclic-nucleotide phosphodiesterase (PDE1), EC 3.1.4.17, 3.1.4.53
   CAMP C10H11N5O6P + H2O -> H+ + AMP C10H12N5O7P  (cytosol)

11. AMP nucleosidase (AMPN), EC 3.2.2.4
   AMP C10H12N5O7P + H2O -> Alpha-D-Ribose 5-phosphate + Adenine  (cytosol)

12. Adenine deaminase (ADD), EC 3.5.4.2
   Adenine + H2O + H+ -> Hypoxanthine + Ammonium  (cytosol)

13. Hypoxanthine dehydrogenase (HXAND), EC 1.17.1.4
   H2O + Hypoxanthine + NAD+ -> H+ + Xanthine + NADH  (cytosol)

14. Purine-nucleoside phosphorylase (Xanthosine) (PUNP7), EC 2.4.2.-, 2.4.2.1
   Phosphate + Xanthosine <-> Alpha-D-Ribose 1-phosphate + Xanthine  (cytosol)

15. Purine-nucleoside phosphorylase (Adenosine) (PUNP1), EC 2.4.2.1
   Adenosine + Phosphate <-> Alpha-D-Ribose 1-phosphate + Adenine  (cytosol)

16. Adenine phosphoribosyltransferase (ADPT), EC 2.4.2.7, 2.4.2.8
   Adenine + 5-Phospho-alpha-D-ribose 1-diphosphate -> Diphosphate + AMP C10H12N5O7P  (cytosol)

17. Purine-nucleoside phosphorylase (Guanosine) (PUNP3), EC 2.4.2.1, 2.4.2.15
   Guanosine + Phosphate <-> Alpha-D-Ribose 1-phosphate + Guanine  (cytosol)

18. Guanine deaminase (GUAD), EC 3.5.4.3
   Guanine + H2O + H+ -> Xanthine + Ammonium  (cytosol)

19. Xanthine dehydrogenase (XAND), EC 1.17.1.4
   H2O + NAD+ + Xanthine -> Urate C5H4N4O3 + H+ + NADH  (cytosol)

20. Xanthine phosphoribosyltransferase (XPPT), EC 2.4.2.22, 2.4.2.8
   5-Phospho-alpha-D-ribose 1-diphosphate + Xanthine -> Diphosphate + Xanthosine 5'-phosphate  (cytosol)

21. 5'-nucleotidase (XMP) (NTD10), EC 3.1.3.5
   H2O + Xanthosine 5'-phosphate -> Xanthosine + Phosphate  (cytosol)

22. Xanthosine hydrolase (XTSNH), EC 3.2.2.1
   H2O + Xanthosine -> Xanthine + rib-D  (cytosol)

23. Guanine phosphoribosyltransferase (GUAPRT), EC 2.4.2.22, 2.4.2.7, 2.4.2.8
   Guanine + 5-Phospho-alpha-D-ribose 1-diphosphate -> GMP C10H12N5O8P + Diphosphate  (cytosol)

24. Guanylate kinase (GMP:ATP) (GK1), EC 2.7.4.8
   ATP C10H12N5O13P3 + GMP C10H12N5O8P <-> ADP C10H12N5O10P2 + GDP C10H12N5O11P2  (cytosol)

25. 5'-nucleotidase (GMP) (NTD9), EC 3.1.3.5
   GMP C10H12N5O8P + H2O -> Guanosine + Phosphate  (cytosol)

26. Guanosine kinase (GSNK), EC 2.7.1.73
   ATP C10H12N5O13P3 + Guanosine -> ADP C10H12N5O10P2 + H+ + GMP C10H12N5O8P  (cytosol)

27. Purine-nucleoside phosphorylase (Deoxyguanosine) (PUNP4), EC 2.4.2.1, 2.4.2.4
   Deoxyguanosine + Phosphate <-> Guanine + 2-Deoxy-D-ribose 1-phosphate  (cytosol)

28. Deoxyuridine phosphorylase (DURIPP), EC 2.4.2.1, 2.4.2.2, 2.4.2.3
   Deoxyuridine + Phosphate <-> Uracil + 2-Deoxy-D-ribose 1-phosphate  (cytosol)

29. Purine-nucleoside phosphorylase (Deoxyinosine) (PUNP6), EC 2.4.2.1, 2.4.2.4
   Deoxyinosine + Phosphate <-> Hypoxanthine + 2-Deoxy-D-ribose 1-phosphate  (cytosol)

30. Thymidine phosphorylase (TMDPP), EC 2.4.2.2, 2.4.2.4
   Phosphate + Thymidine C10H14N2O5 <-> Thymine C5H6N2O2 + 2-Deoxy-D-ribose 1-phosphate  (cytosol)

31. Purine-nucleoside phosphorylase (Inosine) (PUNP5), EC 2.4.2.1, 2.4.2.15
   Inosine + Phosphate <-> Hypoxanthine + Alpha-D-Ribose 1-phosphate  (cytosol)

32. Pyrimidine-nucleoside phosphorylase (uracil) (PYNP2r), EC 2.4.2.2, 2.4.2.3
   Phosphate + Uridine <-> Alpha-D-Ribose 1-phosphate + Uracil  (cytosol)

33. Uracil phosphoribosyltransferase (UPPRT), EC 2.4.2.9
   5-Phospho-alpha-D-ribose 1-diphosphate + Uracil -> UMP C9H11N2O9P + Diphosphate  (cytosol)

34. UMP kinase (UMPK), EC 2.7.4.14, 2.7.4.22, 2.7.4.4
   ATP C10H12N5O13P3 + UMP C9H11N2O9P <-> ADP C10H12N5O10P2 + UDP C9H11N2O12P2  (cytosol)

35. Ribonucleoside-diphosphate reductase (UDP) (RNDR4), EC 1.17.4.1
   Reduced thioredoxin + UDP C9H11N2O12P2 -> H2O + Oxidized thioredoxin + DUDP C9H11N2O11P2  (cytosol)

36. Nucleoside-diphosphate kinase (ATP:dUDP) (NDPK6), EC 2.7.4.6
   ATP C10H12N5O13P3 + DUDP C9H11N2O11P2 <-> ADP C10H12N5O10P2 + DUTP C9H11N2O14P3  (cytosol)

37. DUTP diphosphatase (DUTPDP), EC 3.6.1.-, 3.6.1.23, 3.6.1.9
   DUTP C9H11N2O14P3 + H2O -> DUMP C9H11N2O8P + H+ + Diphosphate  (cytosol)

38. 5'-nucleotidase (dUMP) (NTD1), EC 3.1.3.5, 3.1.3.89
   DUMP C9H11N2O8P + H2O -> Phosphate + Deoxyuridine  (cytosol)

39. Deoxyuridine kinase (ATP:Deoxyuridine) (DURIK1), EC 2.7.1.145, 2.7.1.21
   ATP C10H12N5O13P3 + Deoxyuridine -> DUMP C9H11N2O8P + ADP C10H12N5O10P2 + H+  (cytosol)

40. Thymidylate synthase (TMDS), EC 2.1.1.45
   DUMP C9H11N2O8P + 5,10-Methylenetetrahydrofolate -> 7,8-Dihydrofolate + DTMP C10H13N2O8P  (cytosol)

41. DTMP kinase (DTMPK), EC 2.7.4.12, 2.7.4.13, 2.7.4.9
   ATP C10H12N5O13P3 + DTMP C10H13N2O8P <-> ADP C10H12N5O10P2 + DTDP C10H13N2O11P2  (cytosol)

42. Nucleoside-diphosphate kinase (ATP:dTDP) (NDPK4), EC 2.7.4.6
   ATP C10H12N5O13P3 + DTDP C10H13N2O11P2 <-> ADP C10H12N5O10P2 + DTTP C10H13N2O14P3  (cytosol)

43. Nucleoside triphosphate pyrophosphorylase (dttp) (NTPP7), EC 3.6.1.19, 3.6.1.9
   DTTP C10H13N2O14P3 + H2O -> H+ + DTMP C10H13N2O8P + Diphosphate  (cytosol)

44. 5'-nucleotidase (dTMP) (NTD5), EC 3.1.3.35, 3.1.3.5, 3.1.3.89
   DTMP C10H13N2O8P + H2O -> Thymidine C10H14N2O5 + Phosphate  (cytosol)

45. Thymidine kinase (ATP:thymidine) (TMDK1), EC 2.7.1.145, 2.7.1.21
   ATP C10H12N5O13P3 + Thymidine C10H14N2O5 -> ADP C10H12N5O10P2 + H+ + DTMP C10H13N2O8P  (cytosol)

46. Uridylate kinase (dUMP) (URIDK2r), EC 2.7.4.13, 2.7.4.4, 2.7.4.9
   ATP C10H12N5O13P3 + DUMP C9H11N2O8P <-> ADP C10H12N5O10P2 + DUDP C9H11N2O11P2  (cytosol)

47. Ribonucleoside-diphosphate reductase (UDP) (glutaredoxin) (RNDR4b)
   Glutaredoxin (reduced) + UDP C9H11N2O12P2 -> H2O + Glutaredoxin (oxidized) + DUDP C9H11N2O11P2  (cytosol)

48. Ap4A hydrolase (AP4AH), EC 3.6.1.41
   P1,P4-Bis(5'-adenosyl) tetraphosphate + H2O -> 2 ADP C10H12N5O10P2 + 2 H+  (cytosol)

49. Ap5A hydrolase (AP5AH), EC 3.6.1.61
   P1,P5-Bis(5'-adenosyl) pentaphosphate + H2O -> ATP C10H12N5O13P3 + ADP C10H12N5O10P2 + 2 H+  (cytosol)

50. ATP amine hydrolysis (spontaneous) (ATPHs), EC 3.5.4.17, 3.5.4.18
   ATP C10H12N5O13P3 + H2O + H+ -> ITP C10H11N4O14P3 + Ammonium  (cytosol)

51. Adentylate kinase (ITP) (ADK4)
   AMP C10H12N5O7P + ITP C10H11N4O14P3 <-> ADP C10H12N5O10P2 + IDP C10H11N4O11P2  (cytosol)

52. Nucleoside-triphosphatase (ITP) (NTP10), EC 3.6.1, 3.6.1.5
   H2O + ITP C10H11N4O14P3 -> H+ + Phosphate + IDP C10H11N4O11P2  (cytosol)

53. Nucleoside triphosphate pyrophosphorylase (itp) (NTPP9), EC 3.6.1.-, 3.6.1.8, 3.6.1.9
   H2O + ITP C10H11N4O14P3 -> IMP C10H11N4O8P + H+ + Diphosphate  (cytosol)

54. 5'-nucleotidase (IMP) (NTD11), EC 3.1.3.5, 3.1.3.99
   H2O + IMP C10H11N4O8P -> Inosine + Phosphate  (cytosol)

55. Inosine hydrolase (INSH), EC 3.2.2.1, 3.2.2.2, 3.2.2.8
   H2O + Inosine -> Hypoxanthine + rib-D  (cytosol)

56. Insosine kinase (INSK), EC 2.7.1.73
   ATP C10H12N5O13P3 + Inosine -> IMP C10H11N4O8P + ADP C10H12N5O10P2 + H+  (cytosol)

57. Gp4G hydrolase (GP4GH)
   P1,P4-Bis(5'-guanosyl) tetraphosphate + H2O -> 2 H+ + 2 GDP C10H12N5O11P2  (cytosol)

58. GTP amine hydrolysis (spontaneous) (GTPHs)
   GTP C10H12N5O14P3 + H2O + H+ -> XTP + Ammonium  (cytosol)

59. Nucleoside-triphosphatase (XTP) (NTP12), EC 3.6.1
   H2O + XTP -> XDP + H+ + Phosphate  (cytosol)

60. Nucleoside triphosphate pyrophosphorylase (xtp) (NTPP11), EC 3.6.1.-, 3.6.1.66
   H2O + XTP -> H+ + Diphosphate + Xanthosine 5'-phosphate  (cytosol)

61. Nucleoside-diphosphate kinase (ATP:GDP) (NDPK1), EC 2.7.4.6
   ATP C10H12N5O13P3 + GDP C10H12N5O11P2 <-> ADP C10H12N5O10P2 + GTP C10H12N5O14P3  (cytosol)

62. Nicotinate-nucleotide adenylyltransferase (NNATr), EC 2.7.7.1, 2.7.7.18
   ATP C10H12N5O13P3 + H+ + Nicotinate D-ribonucleotide <-> Deamino-NAD+ + Diphosphate  (cytosol)

63. 5'-nucleotidase (XMP) (NTD10pp), EC 3.1.3.5
   H2O + Xanthosine 5'-phosphate -> Xanthosine + Phosphate  (periplasm)

64. 5'-nucleotidase (IMP) (NTD11pp), EC 3.1.3.5, 3.1.3.99
   H2O + IMP C10H11N4O8P -> Inosine + Phosphate  (periplasm)

65. 5'-nucleotidase (dIMP) (periplasm) (NTD12pp)
   DIMP C10H12N4O7P + H2O -> Phosphate + Deoxyinosine  (periplasm)

66. 5'-nucleotidase (dUMP) (NTD1pp), EC 3.1.3.5, 3.1.3.89
   DUMP C9H11N2O8P + H2O -> Phosphate + Deoxyuridine  (periplasm)

67. 5'-nucleotidase (UMP) (NTD2pp), EC 3.1.3.5
   H2O + UMP C9H11N2O9P -> Phosphate + Uridine  (periplasm)

68. 5'-nucleotidase (dCMP) (NTD3pp), EC 3.1.3.5, 3.1.3.89
   DCMP C9H12N3O7P + H2O -> Phosphate + Deoxycytidine  (periplasm)

69. 5'-nucleotidase (CMP) (NTD4pp), EC 3.1.3.5, 3.1.3.91
   CMP C9H12N3O8P + H2O -> Phosphate + Cytidine  (periplasm)

70. 5'-nucleotidase (dTMP) (NTD5pp), EC 3.1.3.35, 3.1.3.5, 3.1.3.89
   DTMP C10H13N2O8P + H2O -> Thymidine C10H14N2O5 + Phosphate  (periplasm)

71. 5'-nucleotidase (dAMP) (NTD6pp), EC 3.1.3.5, 3.1.3.89
   DAMP C10H12N5O6P + H2O -> Phosphate + dad-2  (periplasm)

72. 5'-nucleotidase (AMP) (NTD7), EC 3.1.3.5
   AMP C10H12N5O7P + H2O -> Adenosine + Phosphate  (cytosol)

73. Adenosine deaminase (ADA), EC 3.5.4.4
   Adenosine + H2O + H+ -> Inosine + Ammonium  (cytosol)

74. Adenosine kinase (ADNK1), EC 2.7.1.20, 2.7.1.74
   Adenosine + ATP C10H12N5O13P3 -> ADP C10H12N5O10P2 + H+ + AMP C10H12N5O7P  (cytosol)

75. 5'-nucleotidase (AMP) (NTD7pp), EC 3.1.3.5
   AMP C10H12N5O7P + H2O -> Adenosine + Phosphate  (periplasm)

76. 5'-nucleotidase (dGMP) (NTD8pp), EC 3.1.3.5, 3.1.3.89
   DGMP C10H12N5O7P + H2O -> Phosphate + Deoxyguanosine  (periplasm)

77. 5'-nucleotidase (GMP) (NTD9pp), EC 3.1.3.5
   GMP C10H12N5O8P + H2O -> Guanosine + Phosphate  (periplasm)

78. Nucleoside-triphosphatase (GTP) (NTP3), EC 3.6.1.15, 3.6.1.5, 3.6.5.1
   GTP C10H12N5O14P3 + H2O -> H+ + Phosphate + GDP C10H12N5O11P2  (cytosol)

79. Nucleoside-triphosphatase (GTP) (periplasm) (NTP3pp), EC 3.6.1.15, 3.6.1.5, 3.6.5.1
   GTP C10H12N5O14P3 + H2O -> GDP C10H12N5O11P2 + Phosphate + H+  (periplasm)

80. Nucleoside triphosphate pyrophosphorylase (gtp) (NTPP2), EC 3.6.1.-, 3.6.1.8, 3.6.1.9
   GTP C10H12N5O14P3 + H2O -> H+ + GMP C10H12N5O8P + Diphosphate  (cytosol)

81. Nucleoside triphosphate pyrophosphorylase (atp) (NTPP6), EC 3.6.1.8, 3.6.1.9
   ATP C10H12N5O13P3 + H2O -> H+ + Diphosphate + AMP C10H12N5O7P  (cytosol)

82. Nucleoside triphosphate pyrophosphorylase (utp) (NTPP8), EC 3.6.1.8, 3.6.1.9
   H2O + UTP C9H11N2O15P3 -> H+ + UMP C9H11N2O9P + Diphosphate  (cytosol)

83. Nucleoside triphosphate tripolyhydrolase (NTPTP2)
   GTP C10H12N5O14P3 + H2O -> Guanosine + Inorganic triphosphate  (cytosol)

84. Ribonucleoside-diphosphate reductase (ADP) (RNDR1), EC 1.17.4.1
   ADP C10H12N5O10P2 + Reduced thioredoxin -> H2O + Oxidized thioredoxin + DADP C10H12N5O9P2  (cytosol)

85. Deoxyadenylate kinase (DADK), EC 2.7.4.11, 2.7.4.13, 2.7.4.3
   ATP C10H12N5O13P3 + DAMP C10H12N5O6P <-> ADP C10H12N5O10P2 + DADP C10H12N5O9P2  (cytosol)

86. Nucleoside-diphosphate kinase (ATP:dADP) (NDPK8), EC 2.7.4.6
   ATP C10H12N5O13P3 + DADP C10H12N5O9P2 <-> ADP C10H12N5O10P2 + DATP C10H12N5O12P3  (cytosol)

87. DATP amine hydrolysis (spontaneous) (DATPHs)
   DATP C10H12N5O12P3 + H2O + H+ -> DITP(4-) + Ammonium  (cytosol)

88. Nucleoside-triphosphatase (dITP) (NTP11)
   DITP(4-) + H2O -> DIDP; 2'-deoxyinosine-5'-diphosphate(3-) + H+ + Phosphate  (cytosol)

89. Nucleoside triphosphate pyrophosphorylase (ditp) (NTPP10), EC 3.6.1.-, 3.6.1.66
   DITP(4-) + H2O -> H+ + DIMP C10H12N4O7P + Diphosphate  (cytosol)

90. 5'-nucleotidase (dIMP) (NTD12)
   DIMP C10H12N4O7P + H2O -> Deoxyinosine + Phosphate  (cytosol)

91. Nucleoside triphosphate pyrophosphorylase (datp) (NTPP5), EC 3.6.1.19, 3.6.1.9
   DATP C10H12N5O12P3 + H2O -> H+ + DAMP C10H12N5O6P + Diphosphate  (cytosol)

92. 5'-nucleotidase (dAMP) (NTD6), EC 3.1.3.5, 3.1.3.89
   DAMP C10H12N5O6P + H2O -> Phosphate + dad-2  (cytosol)

93. Deoxyadenosine deaminase (DADA), EC 3.5.4.4
   dad-2 + H2O + H+ -> Deoxyinosine + Ammonium  (cytosol)

94. Ribonucleoside-diphosphate reductase (ADP) (glutaredoxin) (RNDR1b)
   ADP C10H12N5O10P2 + Glutaredoxin (reduced) -> H2O + DADP C10H12N5O9P2 + Glutaredoxin (oxidized)  (cytosol)

95. Ribonucleoside-diphosphate reductase (GDP) (RNDR2), EC 1.17.4.1
   GDP C10H12N5O11P2 + Reduced thioredoxin -> H2O + DGDP C10H12N5O10P2 + Oxidized thioredoxin  (cytosol)

96. Deoxyguanylate kinase (dGMP:ATP) (DGK1), EC 2.7.4.12, 2.7.4.13, 2.7.4.8
   ATP C10H12N5O13P3 + DGMP C10H12N5O7P <-> ADP C10H12N5O10P2 + DGDP C10H12N5O10P2  (cytosol)

97. Nucleoside-diphosphate kinase (ATP:dGDP) (NDPK5), EC 2.7.4.6
   ATP C10H12N5O13P3 + DGDP C10H12N5O10P2 <-> ADP C10H12N5O10P2 + DGTP C10H12N5O13P3  (cytosol)

98. Nucleoside triphosphate pyrophosphorylase (dgtp) (NTPP1), EC 3.6.1.-, 3.6.1.19, 3.6.1.9
   DGTP C10H12N5O13P3 + H2O -> DGMP C10H12N5O7P + H+ + Diphosphate  (cytosol)

99. 5'-nucleotidase (dGMP) (NTD8), EC 3.1.3.5, 3.1.3.89
   DGMP C10H12N5O7P + H2O -> Deoxyguanosine + Phosphate  (cytosol)

100. Nucleoside triphosphate tripolyhydrolase (NTPTP1), EC 3.1.5.1
   DGTP C10H12N5O13P3 + H2O -> Deoxyguanosine + Inorganic triphosphate  (cytosol)

101. Ribonucleoside-diphosphate reductase (GDP) (glutaredoxin) (RNDR2b)
   GDP C10H12N5O11P2 + Glutaredoxin (reduced) -> H2O + DGDP C10H12N5O10P2 + Glutaredoxin (oxidized)  (cytosol)

102. Ribonucleoside-triphosphate reductase (ATP) (flavodoxin) (RNTR1c)
   ATP C10H12N5O13P3 + Flavodoxin (reduced) - obsolete -> Flavodoxin (oxidized) - obsolete + H2O + DATP C10H12N5O12P3  (cytosol)

103. Ribonucleoside-triphosphate reductase (GTP) (flavodoxin) (RNTR2c)
   Flavodoxin (reduced) - obsolete + GTP C10H12N5O14P3 -> Flavodoxin (oxidized) - obsolete + H2O + DGTP C10H12N5O13P3  (cytosol)

104. Ribonucleoside-triphosphate reductase (UTP) (flavodoxin) (RNTR4c)
   Flavodoxin (reduced) - obsolete + UTP C9H11N2O15P3 -> Flavodoxin (oxidized) - obsolete + H2O + DUTP C9H11N2O14P3  (cytosol)

105. Uridine kinase (GTP:Uridine) (URIK2), EC 2.7.1.48
   GTP C10H12N5O14P3 + Uridine -> H+ + UMP C9H11N2O9P + GDP C10H12N5O11P2  (cytosol)

106. CMP nucleosidase (CMPN), EC 3.2.2.10
   CMP C9H12N3O8P + H2O -> Cytosine + Alpha-D-Ribose 5-phosphate  (cytosol)

107. Cytosine deaminase (CSND), EC 3.5.4.1
   Cytosine + H2O + H+ -> Ammonium + Uracil  (cytosol)

108. Cytidine kinase (GTP) (CYTDK2), EC 2.7.1.213, 2.7.1.48
   Cytidine + GTP C10H12N5O14P3 -> H+ + CMP C9H12N3O8P + GDP C10H12N5O11P2  (cytosol)

109. Cytidylate kinase (CMP) (CYTK1), EC 2.7.4.14, 2.7.4.25
   ATP C10H12N5O13P3 + CMP C9H12N3O8P <-> ADP C10H12N5O10P2 + CDP C9H12N3O11P2  (cytosol)

110. Nucleoside-diphosphate kinase (ATP:CDP) (NDPK3), EC 2.7.4.6
   ATP C10H12N5O13P3 + CDP C9H12N3O11P2 <-> ADP C10H12N5O10P2 + CTP C9H12N3O14P3  (cytosol)

111. Nucleoside-triphosphatase (CTP) (NTP5), EC 3.6.1.15, 3.6.1.5
   CTP C9H12N3O14P3 + H2O -> H+ + Phosphate + CDP C9H12N3O11P2  (cytosol)

112. Ribonucleoside-diphosphate reductase (CDP) (RNDR3), EC 1.17.4.1
   CDP C9H12N3O11P2 + Reduced thioredoxin -> DCDP C9H12N3O10P2 + H2O + Oxidized thioredoxin  (cytosol)

113. Cytidylate kinase (dCMP) (CYTK2), EC 2.7.4.13, 2.7.4.14, 2.7.4.25
   ATP C10H12N5O13P3 + DCMP C9H12N3O7P <-> ADP C10H12N5O10P2 + DCDP C9H12N3O10P2  (cytosol)

114. Nucleoside-diphosphate kinase (ATP:dCDP) (NDPK7), EC 2.7.4.6
   ATP C10H12N5O13P3 + DCDP C9H12N3O10P2 <-> ADP C10H12N5O10P2 + DCTP C9H12N3O13P3  (cytosol)

115. DCTP deaminase (DCTPD), EC 3.5.4.13
   DCTP C9H12N3O13P3 + H2O + H+ -> Ammonium + DUTP C9H11N2O14P3  (cytosol)

116. Nucleoside triphosphate pyrophosphorylase (dctp) (NTPP3), EC 3.6.1.12, 3.6.1.65, 3.6.1.9
   DCTP C9H12N3O13P3 + H2O -> H+ + Diphosphate + DCMP C9H12N3O7P  (cytosol)

117. 5'-nucleotidase (dCMP) (NTD3), EC 3.1.3.5, 3.1.3.89
   DCMP C9H12N3O7P + H2O -> Deoxycytidine + Phosphate  (cytosol)

118. Deoxycytidine deaminase (DCYTD), EC 3.5.4.5
   Deoxycytidine + H2O + H+ -> Ammonium + Deoxyuridine  (cytosol)

119. Nucleoside triphosphate pyrophosphorylase (ctp) (NTPP4), EC 3.6.1.65, 3.6.1.8, 3.6.1.9
   CTP C9H12N3O14P3 + H2O -> H+ + Diphosphate + CMP C9H12N3O8P  (cytosol)

120. 5'-nucleotidase (CMP) (NTD4), EC 3.1.3.5, 3.1.3.91
   CMP C9H12N3O8P + H2O -> Phosphate + Cytidine  (cytosol)

121. Ribonucleoside-triphosphate reductase (CTP) (flavodoxin) (RNTR3c)
   CTP C9H12N3O14P3 + Flavodoxin (reduced) - obsolete -> Flavodoxin (oxidized) - obsolete + H2O + DCTP C9H12N3O13P3  (cytosol)